Transport, Inner Membrane in an organism or community that the file does not name
Subsystem of M_xanthus_model_V3_hdca (BondonMickael/M_xanthus-E_coli-Predation), a genome-scale metabolic model of an organism or community that the file does not name. It holds 28 reactions and 31 genes.
The model file names no subsystems; reactions are grouped by the subsystem or pathway that their identifiers have in BiGG, VMH, KEGG or MetaCyc, so a group may be only a fragment of its pathway.

1. ornithine transport via ABC system [c], EC 3.6.3.21
   ATP [cytosol] + H2O [cytosol] + Ornithine [extracellular space] => ADP [cytosol] + H+ [cytosol] + Ornithine [cytosol] + Phosphate [cytosol]
   Genes: MXAN_5502
   Rhea 29884; MetaNetX MNXR102222

2. 4-Hydroxybenzoate transport via proton symport
   4-Hydroxybenzoate [extracellular space] + H+ [extracellular space] <=> 4-Hydroxybenzoate [cytosol] + H+ [cytosol]
   Genes: MXAN_5760
   MetaNetX MNXR105109

3. D-glucosamine transport via PEP:Pyr PTS
   GLUM [extracellular space] + Phosphoenolpyruvate [cytosol] => D-Glucosamine phosphate [cytosol] + Pyruvate [cytosol]
   Genes: MXAN_6530
   MetaNetX MNXR100034 Closed in the default model.

4. maltose transport via PEP:Pyr PTS
   Maltose [extracellular space] + Phosphoenolpyruvate [cytosol] <=> maltose-6-phosphate [cytosol] + Pyruvate [cytosol]
   Genes: MXAN_6530
   MetaNetX MNXR101363

5. Galactitol transport via PEP:Pyr PTS
   Dulcose [extracellular space] + Phosphoenolpyruvate [cytosol] <=> Galactitol 1-phosphate [cytosol] + Pyruvate [cytosol]
   Genes: MXAN_6530
   MetaNetX MNXR100018

6. arbutin transport via PEP:Pyr PTS
   Ursin [extracellular space] + Phosphoenolpyruvate [cytosol] <=> Arbutin-6P [cytosol] + Pyruvate [cytosol]
   Genes: MXAN_6530
   MetaNetX MNXR95932

7. D-mannose transport via PEP:Pyr PTS
   D-Mannose [extracellular space] + Phosphoenolpyruvate [cytosol] <=> D-mannose-6-phosphate [cytosol] + Pyruvate [cytosol]
   Genes: MXAN_6534 and MXAN_6530 and MXAN_6533 and MXAN_6532 and MXAN_6535
   MetaNetX MNXR138580

8. trehalose transport via PEP:Pyr PTS
   Phosphoenolpyruvate [cytosol] + TRHL [extracellular space] <=> Pyruvate [cytosol] + Trehalose 6-phosphate [cytosol]
   Genes: MXAN_6530
   MetaNetX MNXR104931

9. nonpolar-amino-acid-transporting ATPase [c], EC 3.6.3.22
   ATP [cytosol] + H2O [cytosol] + L-Leucine [extracellular space] => ADP [cytosol] + H+ [cytosol] + L-Leucine [cytosol] + Phosphate [cytosol]
   Genes: MXAN_6661 and MXAN_1151 and MXAN_1706 and MXAN_1262 and MXAN_6664 and MXAN_1763 and MXAN_6245 and MXAN_6662 and MXAN_6663 and MXAN_5999 and MXAN_6665
   MetaNetX MNXR101054

10. oligopeptide-transporting ATPase [c], EC 3.6.3.23
   ATP [cytosol] + Cys-Gly [extracellular space] + H2O [cytosol] => ADP [cytosol] + Cys-Gly [cytosol] + H+ [cytosol] + Phosphate [cytosol]
   Genes: MXAN_6456
   MetaNetX MNXR96656 Closed in the default model.

11. nonpolar-amino-acid-transporting ATPase [c], EC 3.6.3.22
   ATP [cytosol] + H2O [cytosol] + L-Methionine [extracellular space] => ADP [cytosol] + H+ [cytosol] + L-Methionine [cytosol] + Phosphate [cytosol]
   Genes: MXAN_0968 and MXAN_0966 and MXAN_0967 and MXAN_3911
   MetaNetX MNXR101489

12. ATP phosphohydrolase (polar-amino-acid-importing) [c], EC 3.6.3.21
   ATP [cytosol] + H2O [cytosol] + L-Lysine [extracellular space] => ADP [cytosol] + H+ [cytosol] + L-Lysine [cytosol] + Phosphate [cytosol]
   Genes: MXAN_5502
   Rhea 29888; MetaNetX MNXR101265

13. ATP phosphohydrolase (disaccharide-importing) [c], EC 3.6.3.18
   ATP [cytosol] + H2O [cytosol] + Amylotriose [extracellular space] => ADP [cytosol] + H+ [cytosol] + Amylotriose [cytosol] + Phosphate [cytosol]
   Genes: MXAN_5377 and MXAN_7225
   MetaNetX MNXR138570, MNXR142139

14. acetoacetate transport via proton symport
   Acetoacetate [extracellular space] + H+ [extracellular space] => Acetoacetate [cytosol] + H+ [cytosol]
   Genes: MXAN_0704
   MetaNetX MNXR95207 Closed in the default model.

15. Butyrate transport via proton symport, reversible [c]
   Butyrate [extracellular space] + H+ [extracellular space] => Butyrate [cytosol] + H+ [cytosol]
   Genes: MXAN_0704
   MetaNetX MNXR134978 Closed in the default model.

16. D-glucose transport via PEP:Pyr PTS [c]
   D-Glucose [extracellular space] + Phosphoenolpyruvate [cytosol] => D-glucose-6-phosphate [cytosol] + Pyruvate [cytosol]
   Genes: MXAN_6530 and MXAN_6531 and MXAN_1066
   MetaNetX MNXR100237

17. nonpolar-amino-acid-transporting ATPase [c], EC 3.6.3.22
   ATP [cytosol] + H2O [cytosol] + L-Valine [extracellular space] => ADP [cytosol] + H+ [cytosol] + Phosphate [cytosol] + L-Valine [cytosol]
   Genes: MXAN_6661 and MXAN_1151 and MXAN_1706 and MXAN_1262 and MXAN_6664 and MXAN_1763 and MXAN_6245 and MXAN_6662 and MXAN_6663 and MXAN_5999
   MetaNetX MNXR105187

18. Adenosylcobalamin transport via ABC system (periplasm), EC 3.6.3.33
   Calomide [extracellular space] + ATP [cytosol] + H2O [cytosol] => Calomide [cytosol] + ADP [cytosol] + H+ [cytosol] + Phosphate [cytosol]
   Genes: MXAN_6576 and MXAN_6575
   MetaNetX MNXR138018

19. D-alanyl-D-alanine (DalaDala) transport via ABC system (periplasm), EC 3.6.3.23
   Ala-Ala [extracellular space] + ATP [cytosol] + H2O [cytosol] => ADP [cytosol] + Ala-Ala [cytosol] + H+ [cytosol] + Phosphate [cytosol]
   Genes: MXAN_6456
   MetaNetX MNXR95677

20. Cob(1)alamin transport via ABC system (periplasm), EC 3.6.3.33
   ATP [cytosol] + Cbl [extracellular space] + H2O [cytosol] => ADP [cytosol] + Cbl [cytosol] + H+ [cytosol] + Phosphate [cytosol]
   Genes: MXAN_6576 and MXAN_6575
   MetaNetX MNXR96471, MNXR135737

21. maltohexaose transport via ABC system (periplasm)
   ATP [cytosol] + H2O [cytosol] + Maltohexaose [extracellular space] => ADP [cytosol] + H+ [cytosol] + Maltohexaose [cytosol] + Phosphate [cytosol]
   Genes: MXAN_5377 and MXAN_7225
   MetaNetX MNXR138566

22. L-threonine efflux transport via proton antiport (periplasm)
   H+ [extracellular space] + L-Threonine [cytosol] => H+ [cytosol] + L-Threonine [extracellular space]
   Genes: MXAN_0155
   MetaNetX MNXR104851

23. L-homoserineserine efflux via proton symport
   H+ [extracellular space] + L-Homoserine [cytosol] => H+ [cytosol] + L-Homoserine [extracellular space]
   Genes: MXAN_0155
   Rhea 35028; MetaNetX MNXR100676

24. pyruvate reversible transport via proton symport [c]
   H+ [extracellular space] + Pyruvate [extracellular space] => H+ [cytosol] + Pyruvate [cytosol]
   MetaNetX MNXR103385 Closed in the default model.

25. formate transport in via proton symport
   Formate [extracellular space] + H+ [extracellular space] <=> Formate [cytosol] + H+ [cytosol]
   MetaNetX MNXR99621

26. CO2 transporter via diffusion [c]
   CO2 [extracellular space] <=> CO2 [cytosol]
   MetaNetX MNXR96810

27. spermidine transport via ABC system, EC 3.6.3.31
   ATP [cytosol] + H2O [cytosol] + Spermidine [extracellular space] => ADP [cytosol] + H+ [cytosol] + Phosphate [cytosol] + Spermidine [cytosol]
   MetaNetX MNXR104494

28. manganese transport in via proton symport, EC 2.A.55.-.-
   H+ [extracellular space] + Mn2+ [extracellular space] => H+ [cytosol] + Mn2+ [cytosol]
   MetaNetX MNXR101681

Genes: MXAN_5502, MXAN_5760, MXAN_6530, MXAN_6661, MXAN_1151, MXAN_1706, MXAN_1262, MXAN_6664, MXAN_1763, MXAN_6245, MXAN_6662, MXAN_6663, MXAN_5999, MXAN_6665, MXAN_6456, MXAN_0968, MXAN_0966, MXAN_0967, MXAN_3911, MXAN_5377, MXAN_7225, MXAN_6534, MXAN_6533, MXAN_6532, MXAN_6535, MXAN_0704, MXAN_6531, MXAN_1066, MXAN_6576, MXAN_6575, MXAN_0155